Generated by homology with MetaCyc database (JunGeng/Microbiota-D3): acetylene degradation
Organism: an organism or community that the file does not name
4 reactions and 3 genes.

1. alcohol dehydrogenase;ethanol dehydrogenase;NAD-dependent alcohol dehydrogenase;ethanol:NAD+ oxidoreductase (ALCOHOL-DEHYDROG-RXN), EC 1.1.1.1
   ethanol + NAD+ <-> acetaldehyde + NADH + H+  (system)
   Genes: WP_003532475.1
   Rhea 25293; KEGG R00754

2. acetaldehyde dehydrogenase (acylating);acetaldehyde dehydrogenase (acetylating);acylating aldehyde dehydrogenase (ACETALD-DEHYDROG-RXN), EC 1.2.1.10
   acetaldehyde + coenzyme A + NAD+ <-> acetyl-CoA + NADH + H+  (system)
   Genes: WP_003532475.1
   Rhea 23291; KEGG R00228

3. phosphate acetyltransferase;phosphotransacetylase (PHOSACETYLTRANS-RXN), EC 2.3.1.8
   acetyl-CoA + phosphate <-> acetyl phosphate + coenzyme A  (system)
   Genes: WP_003528322.1
   Rhea 19524; KEGG R00230

4. acetate kinase (ACETATEKIN-RXN), EC 2.7.2.1
   acetate + ATP <-> acetyl phosphate + ADP  (system)
   Genes: WP_003533153.1
   Rhea 11355; KEGG R00315